One subsystem of BiGGr 469008_91, a genome-scale metabolic model of Escherichia coli BL21(DE3) (genome 469008.91): 301 reactions and 270 genes (part 2 of 2).
The model file names no subsystems; reactions are grouped by the subsystem or pathway that their identifiers have in BiGG, VMH, KEGG or MetaCyc, so a group may be only a fragment of its pathway.

- ATP(4-) [cytosol] + H2O [cytosol] + L-methionine (S)-S-oxide [periplasm] -> ADP(3-) [cytosol] + hydron [cytosol] + L-methionine (S)-S-oxide [cytosol] + phosphate [cytosol]. L-methionine S-oxide transport via ABC system (periplasm), no gene assigned.
- ATP(4-) [cytosol] + H2O [cytosol] + isethionate [periplasm] -> ADP(3-) [cytosol] + hydron [cytosol] + isethionate [cytosol] + phosphate [cytosol]. isethionate transport via ABC system (periplasm), encoded by (EBJEKACP_00326 and EBJEKACP_00327 and EBJEKACP_00328) or (EBJEKACP_00966 and EBJEKACP_00967 and EBJEKACP_00969).
- myo-inositol [periplasm] + sodium(1+) [periplasm] -> myo-inositol [cytosol] + sodium(1+) [cytosol]. Na+/myo-inositol symporter (periplasm), encoded by EBJEKACP_03600.
- ATP(4-) [cytosol] + H2O [cytosol] + L-methionine (R)-S-oxide [periplasm] -> ADP(3-) [cytosol] + hydron [cytosol] + L-methionine (R)-S-oxide [cytosol] + phosphate [cytosol]. L-methionine R-oxide transport via ABC system (periplasm), no gene assigned.
- ATP(4-) [cytosol] + H2O [cytosol] + methanesulfonate [periplasm] -> ADP(3-) [cytosol] + hydron [cytosol] + methanesulfonate [cytosol] + phosphate [cytosol]. methanesulfonate transport via ABC system (periplasm), encoded by EBJEKACP_00966 and EBJEKACP_00969 and EBJEKACP_00967.
- ATP(4-) [cytosol] + H2O [cytosol] + maltose [periplasm] -> ADP(3-) [cytosol] + hydron [cytosol] + maltose [cytosol] + phosphate [cytosol]. maltose transport via ABC system (periplasm) (EC 3.6.3.19), encoded by EBJEKACP_03973 and EBJEKACP_03976 and EBJEKACP_03972 and EBJEKACP_03974.
- alpha-D-mannose 6-phosphate(2-) [periplasm] + 2 phosphate [cytosol] -> alpha-D-mannose 6-phosphate(2-) [cytosol] + 2 phosphate [periplasm]. Mannose-6-phosphate transport via phosphate antiport (periplasm), encoded by EBJEKACP_03587.
- 2-(alpha-D-mannosyl)-D-glycerate [periplasm] + phosphonatoenolpyruvate [cytosol] -> 2-O-(6-phospho-alpha-D-mannosyl)-D-glycerate [cytosol] + pyruvate [cytosol]. 2-O-alpha-mannosyl-D-glycerate transport via PEP:Pyr PTS (periplasm), encoded by EBJEKACP_02328 and EBJEKACP_00695 and EBJEKACP_02329.
- ATP(4-) [cytosol] + cobinamide [periplasm] + H2O [cytosol] -> ADP(3-) [cytosol] + cobinamide [cytosol] + hydron [cytosol] + phosphate [cytosol]. Cobinamide transport via ABC system (uptake, periplasm) (EC 3.6.3.33), encoded by EBJEKACP_01701 and EBJEKACP_00158 and EBJEKACP_01699.
- D-mannitol [periplasm] + phosphonatoenolpyruvate [cytosol] -> D-mannitol 1-phosphate(2-) [cytosol] + pyruvate [cytosol]. mannitol transport via PEP:Pyr PTS (periplasm), encoded by (EBJEKACP_02328 and EBJEKACP_03498 and EBJEKACP_02329) or (EBJEKACP_02328 and EBJEKACP_02803 and EBJEKACP_02802 and EBJEKACP_02329) or (EBJEKACP_02328 and EBJEKACP_02582 and EBJEKACP_02580 and EBJEKACP_02581 and EBJEKACP_02329).
- NMN(-) [periplasm] -> NMN(-) [cytosol]. NMN permease (periplasm), encoded by EBJEKACP_00716.
- sodium(1+) [periplasm] + (R)-pantothenate [periplasm] -> sodium(1+) [cytosol] + (R)-pantothenate [cytosol]. Pantothenate sodium symporter (periplasm), encoded by EBJEKACP_03142.
- ATP(4-) [cytosol] + H2O [cytosol] + L-proline [periplasm] -> ADP(3-) [cytosol] + hydron [cytosol] + phosphate [cytosol] + L-proline [cytosol]. L-proline transport via ABC system (periplasm), encoded by EBJEKACP_02555 and EBJEKACP_02556 and EBJEKACP_02557.
- sodium(1+) [periplasm] + L-proline [periplasm] -> sodium(1+) [cytosol] + L-proline [cytosol]. Na+/Proline-L symporter (periplasm), encoded by EBJEKACP_01048.
- ATP(4-) [cytosol] + H2O [cytosol] + 1,4-butanediammonium [periplasm] -> ADP(3-) [cytosol] + hydron [cytosol] + phosphate [cytosol] + 1,4-butanediammonium [cytosol]. putrescine transport via ABC system (periplasm) (EC 3.6.3.31), encoded by (EBJEKACP_00887 and EBJEKACP_00888 and EBJEKACP_00890 and EBJEKACP_00889) or (EBJEKACP_01432 and EBJEKACP_01434 and EBJEKACP_01433 and EBJEKACP_01435) or (EBJEKACP_01154 and EBJEKACP_01155 and EBJEKACP_01153 and EBJEKACP_01152).
- cobamamide [periplasm] + ATP(4-) [cytosol] + H2O [cytosol] -> cobamamide [cytosol] + ADP(3-) [cytosol] + hydron [cytosol] + phosphate [cytosol]. Adenosylcobalamin transport via ABC system (periplasm), encoded by EBJEKACP_01699 and EBJEKACP_00158 and EBJEKACP_01701.
- ATP(4-) [cytosol] + (R)-carnitine [periplasm] + H2O [cytosol] -> ADP(3-) [cytosol] + (R)-carnitine [cytosol] + hydron [cytosol] + phosphate [cytosol]. L-carnitine transport via ABC system (periplasm), encoded by EBJEKACP_02557 and EBJEKACP_02555 and EBJEKACP_02556.
- ATP(4-) [cytosol] + (E)-4-(trimethylammonio)but-2-enoate [periplasm] + H2O [cytosol] -> ADP(3-) [cytosol] + (E)-4-(trimethylammonio)but-2-enoate [cytosol] + hydron [cytosol] + phosphate [cytosol]. crotonobetaine transport via ABC system (periplasm), encoded by EBJEKACP_02556 and EBJEKACP_02555 and EBJEKACP_02557.
- ATP(4-) [cytosol] + H2O [cytosol] + D-ribofuranose [periplasm] -> ADP(3-) [cytosol] + hydron [cytosol] + phosphate [cytosol] + D-ribofuranose [cytosol]. D-ribose transport via ABC system (periplasm) (EC 3.6.3.17), encoded by (EBJEKACP_04179 and EBJEKACP_04177 and EBJEKACP_04178 and EBJEKACP_04180) or (EBJEKACP_03672 and EBJEKACP_03673 and EBJEKACP_03671 and EBJEKACP_03670) or (EBJEKACP_04035 and EBJEKACP_04033 and EBJEKACP_04034).
- sn-glycerol 3-phosphate(2-) [periplasm] + phosphate [cytosol] -> sn-glycerol 3-phosphate(2-) [cytosol] + phosphate [periplasm]. Glycerol-3-phosphate : phosphate antiporter (periplasm), encoded by EBJEKACP_02171.
- glycolate [periplasm] + sodium(1+) [periplasm] -> glycolate [cytosol] + sodium(1+) [cytosol]. glycolate transport via sodium symport (periplasm), encoded by EBJEKACP_04012.
- glycerol [cytosol] <-> glycerol [periplasm]. glycerol transport via channel (periplasm), encoded by EBJEKACP_03866.
- H2O [periplasm] <-> H2O [cytosol]. H2O transport via diffusion (periplasm), encoded by EBJEKACP_00908.
- ATP(4-) [cytosol] + L-glutamine [periplasm] + H2O [cytosol] -> ADP(3-) [cytosol] + L-glutamine [cytosol] + hydron [cytosol] + phosphate [cytosol]. L-glutamine transport via ABC system (periplasm) (EC 3.6.3.21), encoded by EBJEKACP_00815 and EBJEKACP_00813 and EBJEKACP_00814.
- ATP(4-) [cytosol] + L-glutamate(1-) [periplasm] + H2O [cytosol] -> ADP(3-) [cytosol] + L-glutamate(1-) [cytosol] + hydron [cytosol] + phosphate [cytosol]. L-glutamate transport via ABC system (periplasm) (EC 3.6.3.21), encoded by EBJEKACP_00619 and EBJEKACP_00621 and EBJEKACP_00620 and EBJEKACP_00618.
- ATP(4-) [cytosol] + H2O [cytosol] + L-histidine zwitterion [periplasm] -> ADP(3-) [cytosol] + hydron [cytosol] + L-histidine zwitterion [cytosol] + phosphate [cytosol]. L-histidine transport via ABC system (periplasm) (EC 3.6.3.21), encoded by EBJEKACP_02237 and EBJEKACP_02236 and EBJEKACP_02238 and EBJEKACP_02239.
- L-glutamate(1-) [periplasm] + sodium(1+) [periplasm] -> L-glutamate(1-) [cytosol] + sodium(1+) [cytosol]. Na+/glutamate symport (periplasm), encoded by EBJEKACP_03556.
- D-glyceraldehyde [periplasm] <-> D-glyceraldehyde [cytosol]. Glyceraldehyde facilitated diffusion (periplasm), encoded by EBJEKACP_03866.
- D-glucopyranose [periplasm] + phosphonatoenolpyruvate [cytosol] -> D-glucopyranose 6-phosphate(2-) [cytosol] + pyruvate [cytosol]. D-glucose transport via PEP:Pyr PTS (periplasm), encoded by (EBJEKACP_01608 and EBJEKACP_02328 and EBJEKACP_02330 and EBJEKACP_02329) or (EBJEKACP_01127 and EBJEKACP_02329 and EBJEKACP_02328 and EBJEKACP_02330) or (EBJEKACP_01811 and EBJEKACP_02328 and EBJEKACP_01810 and EBJEKACP_01809 and EBJEKACP_02329).
- carbamimidic acid [periplasm] <-> carbamimidic acid [cytosol]. Urea transport via facilitate diffusion (periplasm), encoded by EBJEKACP_03866.
- ATP(4-) [cytosol] + sn-glycerol 3-phosphate(2-) [periplasm] + H2O [cytosol] -> ADP(3-) [cytosol] + sn-glycerol 3-phosphate(2-) [cytosol] + hydron [cytosol] + phosphate [cytosol]. sn-Glycerol 3-phosphate transport via ABC system (periplasm) (EC 3.6.3.20), encoded by EBJEKACP_03339 and EBJEKACP_03338 and EBJEKACP_03340 and EBJEKACP_03337.
- ATP(4-) [cytosol] + alpha-D-galactose [periplasm] + H2O [cytosol] -> ADP(3-) [cytosol] + alpha-D-galactose [cytosol] + hydron [cytosol] + phosphate [cytosol]. D-galactose transport via ABC system (periplasm) (EC 3.6.3.17), encoded by (EBJEKACP_02079 and EBJEKACP_02080 and EBJEKACP_02081) or (EBJEKACP_04177 and EBJEKACP_04179 and EBJEKACP_04178 and EBJEKACP_04180).
- arsenite(3-) [cytosol] + ATP(4-) [cytosol] + H2O [cytosol] -> ADP(3-) [cytosol] + arsenite(3-) [periplasm] + hydron [cytosol] + phosphate [cytosol]. arsenite efflux via ATP hydrolysis (periplasm) (EC 3.6.3.16), encoded by EBJEKACP_03390.
- cellobiose [extracellular space] + phosphonatoenolpyruvate [cytosol] -> 6-phosphonato-beta-D-glucosyl-(1->4)-D-glucose(2-) [cytosol] + pyruvate [cytosol]. cellobiose transport via PEP:Pyr PTS, encoded by (EBJEKACP_02593 and EBJEKACP_02329 and EBJEKACP_02328) or (EBJEKACP_02329 and EBJEKACP_01728 and EBJEKACP_01727 and EBJEKACP_01726 and EBJEKACP_02328).
- D-mannopyranose [periplasm] + phosphonatoenolpyruvate [cytosol] -> alpha-D-mannose 6-phosphate(2-) [cytosol] + pyruvate [cytosol]. D-mannose transport via PEP:Pyr PTS (periplasm), encoded by EBJEKACP_01811 and EBJEKACP_01810 and EBJEKACP_01809 and EBJEKACP_02329 and EBJEKACP_02328.
- maltose [periplasm] + phosphonatoenolpyruvate [cytosol] -> alpha-maltose 6'-phosphate(2-) [cytosol] + pyruvate [cytosol]. maltose transport via PEP:Pyr PTS (periplasm), encoded by EBJEKACP_01608 and EBJEKACP_02330 and EBJEKACP_02328 and EBJEKACP_02329.
- ATP(4-) [cytosol] + D-cysteine zwitterion [periplasm] + H2O [cytosol] -> ADP(3-) [cytosol] + D-cysteine zwitterion [cytosol] + hydron [cytosol] + phosphate [cytosol]. D-cysteine uptake via ABC system (periplasm), no gene assigned.
- ATP(4-) [cytosol] + D-glucopyranose [periplasm] + H2O [cytosol] -> ADP(3-) [cytosol] + D-glucopyranose [cytosol] + hydron [cytosol] + phosphate [cytosol]. D-glucose transport via ABC system (periplasm) (EC 3.6.3.17), encoded by EBJEKACP_02080 and EBJEKACP_02079 and EBJEKACP_02081.
- O-acetyl-L-serine [cytosol] -> O-acetyl-L-serine [periplasm]. O-Acetyl-L-serine export via facilitated transport, encoded by EBJEKACP_02489 or EBJEKACP_01528.
- ATP(4-) [cytosol] + sn-glycero-3-phosphoglycerol(1-) [periplasm] + H2O [cytosol] -> ADP(3-) [cytosol] + sn-glycero-3-phosphoglycerol(1-) [cytosol] + hydron [cytosol] + phosphate [cytosol]. sn-glycerol-3-phosphoglycerol transport via ABC system (periplasm), encoded by EBJEKACP_03337 and EBJEKACP_03338 and EBJEKACP_03340 and EBJEKACP_03339.
- ATP(4-) [cytosol] + 1-(sn-glycero-3-O-phosphonato)-1D-myo-inositol [periplasm] + H2O [cytosol] -> ADP(3-) [cytosol] + 1-(sn-glycero-3-O-phosphonato)-1D-myo-inositol [cytosol] + hydron [cytosol] + phosphate [cytosol]. sn-glycerol-3-phosphoethanolamine transport via ABC system (periplasm), encoded by EBJEKACP_03337 and EBJEKACP_03338 and EBJEKACP_03340 and EBJEKACP_03339.
- ATP(4-) [cytosol] + sn-glycero-3-phosphoserine(1-) [periplasm] + H2O [cytosol] -> ADP(3-) [cytosol] + sn-glycero-3-phosphoserine(1-) [cytosol] + hydron [cytosol] + phosphate [cytosol]. sn-glycerol-3-phosphoserine transport via ABC system (periplasm), encoded by EBJEKACP_03337 and EBJEKACP_03338 and EBJEKACP_03340 and EBJEKACP_03339.
- ATP(4-) [cytosol] + H2O [cytosol] + 1,2-dihexadecanoyl-sn-glycerol-3-phosphate(2-) [cytosol] -> ADP(3-) [cytosol] + hydron [cytosol] + 1,2-dihexadecanoyl-sn-glycerol-3-phosphate(2-) [periplasm] + phosphate [cytosol]. phosphatidate transport via ABC system (n-C16:0, periplasm), encoded by EBJEKACP_00947.
- D-alanyl-D-alanine zwitterion [periplasm] + ATP(4-) [cytosol] + H2O [cytosol] -> ADP(3-) [cytosol] + D-alanyl-D-alanine zwitterion [cytosol] + hydron [cytosol] + phosphate [cytosol]. D-alanyl-D-alanine (DalaDala) transport via ABC system (periplasm), encoded by (EBJEKACP_03436 and EBJEKACP_03434 and EBJEKACP_03435 and EBJEKACP_03432 and EBJEKACP_03433) or (EBJEKACP_01481 and EBJEKACP_01480 and EBJEKACP_01477 and EBJEKACP_01479 and EBJEKACP_01478).
- ATP(4-) [cytosol] + glycerophosphatidylethanolamine [periplasm] + H2O [cytosol] -> ADP(3-) [cytosol] + glycerophosphatidylethanolamine [cytosol] + hydron [cytosol] + phosphate [cytosol]. sn-glycerol-3-phosphoethanolamine transport via ABC system (periplasm), encoded by EBJEKACP_03337 and EBJEKACP_03338 and EBJEKACP_03340 and EBJEKACP_03339.
- ATP(4-) [cytosol] + choline alfoscerate [periplasm] + H2O [cytosol] -> ADP(3-) [cytosol] + choline alfoscerate [cytosol] + hydron [cytosol] + phosphate [cytosol]. sn-glycerol-3-phosphocholine transport via ABC system (periplasm), encoded by EBJEKACP_03337 and EBJEKACP_03338 and EBJEKACP_03340 and EBJEKACP_03339.
- 1,2-di-(7Z-tetradecenoyl)-sn-glycerol [periplasm] -> 1,2-di-(7Z-tetradecenoyl)-sn-glycerol [cytosol]. 1,2 diacylglycerol transport via flipping (periplasm to cytoplasm, n-C14:1), no gene assigned.
- ATP(4-) [cytosol] + H2O [cytosol] + L-prolinylglycine zwitterion [periplasm] -> ADP(3-) [cytosol] + hydron [cytosol] + phosphate [cytosol] + L-prolinylglycine zwitterion [cytosol]. L-Prolinylglycine (Pro-Gly) transport via ABC system (periplasm), encoded by EBJEKACP_03436 and EBJEKACP_03434 and EBJEKACP_03432 and EBJEKACP_03433 and EBJEKACP_03435.
- beta-D-fructofuranose [periplasm] + phosphonatoenolpyruvate [cytosol] -> beta-D-fructofuranose 6-phosphate(2-) [cytosol] + pyruvate [cytosol]. Fructose transport via PEP:Pyr PTS (f6p generating) (periplasm), encoded by EBJEKACP_01810 and EBJEKACP_01809 and EBJEKACP_02329 and EBJEKACP_01811 and EBJEKACP_02328.
- D-glucopyranose 6-phosphate(2-) [periplasm] + 2 phosphate [cytosol] -> D-glucopyranose 6-phosphate(2-) [cytosol] + 2 phosphate [periplasm]. Glucose-6-phosphate transport via phosphate antiport (periplasm), encoded by EBJEKACP_03587.
- (S)-propane-1,2-diol [periplasm] <-> (S)-propane-1,2-diol [cytosol]. (S)-Propane-1,2-diol facilitated transport (periplasm), no gene assigned.
- 2-ammonio-2-deoxy-D-glucopyranose [periplasm] + phosphonatoenolpyruvate [cytosol] -> alpha-D-glucosamine 6-phosphate(1-) [cytosol] + pyruvate [cytosol]. D-glucosamine transport via PEP:Pyr PTS (periplasm), encoded by EBJEKACP_02328 and EBJEKACP_02329 and EBJEKACP_01811 and EBJEKACP_01809 and EBJEKACP_01810.
- (R)-propane-1,2-diol [periplasm] <-> (R)-propane-1,2-diol [cytosol]. (R)-Propane-1,2-diol facilitated transport (periplasm), no gene assigned.
- ATP(4-) [cytosol] + H2O [cytosol] + (KDO)2-lipid IVA(6-) [cytosol] -> ADP(3-) [cytosol] + hydron [cytosol] + (KDO)2-lipid IVA(6-) [periplasm] + phosphate [cytosol]. KDO(2)-lipid IV A transport via ABC system (periplasm), encoded by EBJEKACP_00947.
- beta-D-fructofuranose 6-phosphate(2-) [periplasm] + 2 phosphate [cytosol] -> beta-D-fructofuranose 6-phosphate(2-) [cytosol] + 2 phosphate [periplasm]. Fructose-6-phosphate transport via phosphate antiport (periplasm), encoded by EBJEKACP_03587.
- propanal [cytosol] <-> propanal [periplasm]. propanal transport via channel (periplasm), no gene assigned.
- alpha-D-glucosamine 6-phosphate(1-) [periplasm] + 2 phosphate [cytosol] -> alpha-D-glucosamine 6-phosphate(1-) [cytosol] + 2 phosphate [periplasm]. D-Glucosamine 6-phosphate transport via phosphate antiport (periplasm), encoded by EBJEKACP_03587.
- ATP(4-) [cytosol] + H2O [cytosol] + 1,2-dihexadecanoyl-sn-glycero-3-phosphoethanolamine zwitterion [cytosol] -> ADP(3-) [cytosol] + hydron [cytosol] + 1,2-dihexadecanoyl-sn-glycero-3-phosphoethanolamine zwitterion [periplasm] + phosphate [cytosol]. phosphatidylethanolamine transport via ABC system (n-C16:0, periplasm), encoded by EBJEKACP_00947.
- 1,2 ditetradecanoylglycerol [periplasm] -> 1,2 ditetradecanoylglycerol [cytosol]. 1,2 diacylglycerol transport via flipping (periplasm to cytoplasm, n-C14:0), no gene assigned.
- 1,2-dipalmitoyl-sn-glycerol [periplasm] -> 1,2-dipalmitoyl-sn-glycerol [cytosol]. 1,2 diacylglycerol transport via flipping (periplasm to cytoplasm, n-C16:0), no gene assigned.
- 1,2-dioctadecanoyl-sn-glycerol [periplasm] -> 1,2-dioctadecanoyl-sn-glycerol [cytosol]. 1,2 diacylglycerol transport via flipping (periplasm to cytoplasm, n-C18:0), no gene assigned.
- ATP(4-) [cytosol] + H2O [cytosol] + 1,2-dimyrsitoylphosphatidate(2-) [cytosol] -> ADP(3-) [cytosol] + hydron [cytosol] + 1,2-dimyrsitoylphosphatidate(2-) [periplasm] + phosphate [cytosol]. phosphatidate transport via ABC system (n-C14:0, periplasm), encoded by EBJEKACP_00947.
- 1,2-dilauroyl-sn-glycerol [periplasm] -> 1,2-dilauroyl-sn-glycerol [cytosol]. 1,2 diacylglycerol transport via flipping (periplasm to cytoplasm, n-C12:0), no gene assigned.
- PE(0:0/14:0) [periplasm] -> PE(0:0/14:0) [cytosol]. 2-Acyl-sn-glycero-3-phosphoethanolamine (n-C14:0) transporter via facilitated diffusion (periplasm), encoded by EBJEKACP_02717.
- 2-hexadecanoyl-sn-glycero-3-phosphoethanolamine zwitterion [periplasm] -> 2-hexadecanoyl-sn-glycero-3-phosphoethanolamine zwitterion [cytosol]. 2-Acyl-sn-glycero-3-phosphoethanolamine (n-C16:0) transporter via facilitated diffusion (periplasm), encoded by EBJEKACP_02717.
- 2-octadecanoyl-sn-glycero-3-phosphoethanolamine [periplasm] -> 2-octadecanoyl-sn-glycero-3-phosphoethanolamine [cytosol]. 2-Acyl-sn-glycero-3-phosphoethanolamine (n-C18:0) transporter via facilitated diffusion (periplasm), encoded by EBJEKACP_02717.
- ATP(4-) [cytosol] + H2O [cytosol] + 1,2-distearoylphosphatidylethanolamine zwitterion [cytosol] -> ADP(3-) [cytosol] + hydron [cytosol] + 1,2-distearoylphosphatidylethanolamine zwitterion [periplasm] + phosphate [cytosol]. phosphatidylethanolamine transport via ABC system (n-C18:0, periplasm), encoded by EBJEKACP_00947.
- ATP(4-) [cytosol] + L-cysteinylglycine zwitterion [periplasm] + H2O [cytosol] -> ADP(3-) [cytosol] + L-cysteinylglycine zwitterion [cytosol] + hydron [cytosol] + phosphate [cytosol]. L-Cysteinylglycine (Cys-Gly) transport via ABC system (periplasm), encoded by EBJEKACP_03436 and EBJEKACP_03434 and EBJEKACP_03435 and EBJEKACP_03432 and EBJEKACP_03433.
- 1,2-di-palmitoleoyl-2-sn-glycerol [periplasm] -> 1,2-di-palmitoleoyl-2-sn-glycerol [cytosol]. 1,2 diacylglycerol transport via flipping (periplasm to cytoplasm, n-C16:1), no gene assigned.
- 1,2-di-[(11Z)-octadecenoyl]glycerol [periplasm] -> 1,2-di-[(11Z)-octadecenoyl]glycerol [cytosol]. 1,2 diacylglycerol transport via flipping (periplasm to cytoplasm, n-C18:1), no gene assigned.
- sodium(1+) [periplasm] + propionate [periplasm] -> sodium(1+) [cytosol] + propionate [cytosol]. Na+/Propionate symporter (periplasm), encoded by EBJEKACP_01048.
- D-xylonate [periplasm] <-> D-xylonate [cytosol]. D-xylonate reversible tranposrt (periplasm), no gene assigned.
- 2-deoxy-D-glucopyranose [periplasm] + phosphonatoenolpyruvate [cytosol] -> 2-deoxy-D-glucopyranose 6-phosphate(2-) [cytosol] + pyruvate [cytosol]. 2-Deoxy-D-glucose transport via PEP:Pyr PTS (periplasm), encoded by EBJEKACP_02328 and EBJEKACP_01809 and EBJEKACP_01811 and EBJEKACP_02329 and EBJEKACP_01810.
- hydroquinone O-beta-D-glucopyranoside [periplasm] + phosphonatoenolpyruvate [cytosol] -> arbutin 6-phosphate(2-) [cytosol] + pyruvate [cytosol]. arbutin transport via PEP:Pyr PTS (periplasm), encoded by (EBJEKACP_03641 and EBJEKACP_02329 and EBJEKACP_02328) or (EBJEKACP_02593 and EBJEKACP_02329 and EBJEKACP_02328).
- pyridoxal [periplasm] -> pyridoxal [cytosol]. pyridoxal import, no gene assigned.
- 2,3-diketogulonate [periplasm] + sodium(1+) [periplasm] -> 2,3-diketogulonate [cytosol] + sodium(1+) [cytosol]. Na+/ 2,3-Dioxo-L-gulonate symport (periplasm), encoded by EBJEKACP_03472 and EBJEKACP_03474 and EBJEKACP_03473.
- pyridoxine [periplasm] -> pyridoxine [cytosol]. pyridoxine import, no gene assigned.
- pyridoxaminium(1+) [periplasm] -> pyridoxaminium(1+) [cytosol]. pyridoxamine import, no gene assigned.
- N,N'-diacetylchitobiose [periplasm] + phosphonatoenolpyruvate [cytosol] -> diacetylchitobiose-6'-phosphate(2-) [cytosol] + pyruvate [cytosol]. chitobiose transport via PEP:Pyr PTS (periplasm), encoded by EBJEKACP_01728 and EBJEKACP_01727 and EBJEKACP_01726 and EBJEKACP_02328 and EBJEKACP_02329.
- fluoride [cytosol] -> fluoride [periplasm]. F- efflux transport, encoded by EBJEKACP_00589.
- 3-sulfopropanediol(1-) [cytosol] -> 3-sulfopropanediol(1-) [periplasm]. 2,3-dihydroxypropane 1-sulfonate transporter, encoded by EBJEKACP_03812.
- 6-sulfo-alpha-D-quinovose(1-) [periplasm] -> 6-sulfo-alpha-D-quinovose(1-) [cytosol]. sulfoquinovose transporter, encoded by EBJEKACP_03811.
- (-)-quinic acid [periplasm] <-> (-)-quinic acid [cytosol]. Quinate transport (periplasm), no gene assigned.
- ATP(4-) [cytosol] + glycerol 2-phosphate(2-) [periplasm] + H2O [cytosol] -> ADP(3-) [cytosol] + glycerol 2-phosphate(2-) [cytosol] + hydron [cytosol] + phosphate [cytosol]. sn-Glycerol 2-phosphate transport via ABC system (periplasm), encoded by EBJEKACP_03337 and EBJEKACP_03340 and EBJEKACP_03338 and EBJEKACP_03339.
- L-cystine [cytosol] -> L-cystine [periplasm]. cystine efflux transport, encoded by EBJEKACP_03883.
- pseudouridine [periplasm] -> pseudouridine [cytosol]. pseudouridine transport via permease, encoded by EBJEKACP_02096.
- methane [cytosol] -> methane [periplasm]. Methane Transport(periplasm), no gene assigned.
- copper(1+) [cytosol] -> copper(1+) [periplasm]. copper transport out via permease (no H+), encoded by EBJEKACP_03175 or EBJEKACP_00427 or EBJEKACP_01344 or EBJEKACP_00530 or EBJEKACP_04108 or EBJEKACP_02794 or EBJEKACP_00812.
- CO2 [periplasm] <-> CO2 [cytosol]. CO2 transporter via diffusion (periplasm), spontaneous (no gene).
- acetaldehyde [periplasm] <-> acetaldehyde [cytosol]. acetaldehyde reversible transport (periplasm), spontaneous (no gene).
- formaldehyde [periplasm] <-> formaldehyde [cytosol]. formaldehyde transport via diffusion (periplasm), spontaneous (no gene).
- hydrogen sulfide [cytosol] -> hydrogen sulfide [periplasm]. h2s transport (periplasm), spontaneous (no gene).
- dihydrogen [periplasm] <-> dihydrogen [cytosol]. hydrogen transport diffusion (periplasm), spontaneous (no gene).
- methanol [periplasm] <-> methanol [cytosol]. Methanol reversible transport via diffusion (periplasm), spontaneous (no gene).
- ethanol [periplasm] <-> ethanol [cytosol]. ethanol reversible transport via diffusion (periplasm), spontaneous (no gene).
- dimethyl sulfoxide [periplasm] <-> dimethyl sulfoxide [cytosol]. Dimethyl sulfoxide transport via diffusion (periplasm), spontaneous (no gene).
- galactitol [periplasm] + phosphonatoenolpyruvate [cytosol] -> galactitol 1-phosphate(2-) [cytosol] + pyruvate [cytosol]. Galactitol transport via PEP:Pyr PTS (periplasm), encoded by GAP.
- ATP(4-) [cytosol] + H2O [cytosol] + methylphosphonate(1-) [periplasm] -> ADP(3-) [cytosol] + hydron [cytosol] + methylphosphonate(1-) [cytosol] + phosphate [cytosol]. methylpshophonic acid abc transporter, encoded by GAP.
- ATP(4-) [cytosol] + H2O [cytosol] + L-valine zwitterion [periplasm] -> ADP(3-) [cytosol] + hydron [cytosol] + phosphate [cytosol] + L-valine zwitterion [cytosol]. L-valine transport via ABC system (periplasm), encoded by EBJEKACP_03344 and EBJEKACP_03343 and EBJEKACP_03347 and EBJEKACP_03342 and EBJEKACP_03341.
- hydron [periplasm] + L-valine zwitterion [cytosol] -> hydron [cytosol] + L-valine zwitterion [periplasm]. L-valine transport out via proton antiport (periplasm), encoded by (EBJEKACP_02560 and EBJEKACP_02559) or EBJEKACP_04090.
- hydron [periplasm] + L-valine zwitterion [periplasm] -> hydron [cytosol] + L-valine zwitterion [cytosol]. L-valine reversible transport via proton symport (periplasm), encoded by EBJEKACP_00359.
- L-alanine [periplasm] + ATP(4-) [cytosol] + H2O [cytosol] -> ADP(3-) [cytosol] + L-alanine [cytosol] + hydron [cytosol] + phosphate [cytosol]. L-alanine transport via ABC system (periplasm), encoded by EBJEKACP_03341 and EBJEKACP_03343 and EBJEKACP_03342 and EBJEKACP_03347 and EBJEKACP_03344.
- L-alanine [cytosol] -> L-alanine [periplasm]. L-alanine export via facilited diffusion, encoded by EBJEKACP_02548.
- L-alanine [periplasm] + sodium(1+) [periplasm] -> L-alanine [cytosol] + sodium(1+) [cytosol]. L-alanine transport in via sodium symport (periplasm), encoded by EBJEKACP_00006.
- L-alanine [periplasm] + hydron [periplasm] -> L-alanine [cytosol] + hydron [cytosol]. L-alanine transport in via proton symport (periplasm), encoded by EBJEKACP_04162 or EBJEKACP_04079.
- ATP(4-) [cytosol] + L-cysteine zwitterion [cytosol] + H2O [cytosol] -> ADP(3-) [cytosol] + L-cysteine zwitterion [periplasm] + hydron [cytosol] + phosphate [cytosol]. L-cysteine export via ABC system (cytoplasm to periplasm) (EC 3.6.3.21), encoded by EBJEKACP_00920 and EBJEKACP_00919.
- ATP(4-) [cytosol] + L-cysteine zwitterion [periplasm] + H2O [cytosol] -> ADP(3-) [cytosol] + L-cysteine zwitterion [cytosol] + hydron [cytosol] + phosphate [cytosol]. L-cysteine uptake via ABC system (periplasm) (EC 3.6.3.21), encoded by GAP.
- L-cysteine zwitterion [cytosol] -> L-cysteine zwitterion [periplasm]. L-cysteine export via facilitated transport, encoded by EBJEKACP_02489 or EBJEKACP_01528.
- ATP(4-) [cytosol] + H2O [cytosol] + L-leucine zwitterion [periplasm] -> ADP(3-) [cytosol] + hydron [cytosol] + L-leucine zwitterion [cytosol] + phosphate [cytosol]. L-leucine transport via ABC system (periplasm), encoded by (EBJEKACP_03342 and EBJEKACP_03347 and EBJEKACP_03344 and EBJEKACP_03341 and EBJEKACP_03343) or (EBJEKACP_03345 and EBJEKACP_03343 and EBJEKACP_03342 and EBJEKACP_03344 and EBJEKACP_03341).
- hydron [periplasm] + L-leucine zwitterion [cytosol] -> hydron [cytosol] + L-leucine zwitterion [periplasm]. L-leucine transport out via proton antiport (periplasm), encoded by EBJEKACP_01790 or EBJEKACP_04090.
- hydron [periplasm] + L-leucine zwitterion [periplasm] -> hydron [cytosol] + L-leucine zwitterion [cytosol]. L-leucine reversible transport via proton symport (periplasm), encoded by EBJEKACP_00359.
- ATP(4-) [cytosol] + H2O [cytosol] + L-methionine [periplasm] -> ADP(3-) [cytosol] + hydron [cytosol] + L-methionine [cytosol] + phosphate [cytosol]. L-methionine transport via ABC system (periplasm), encoded by EBJEKACP_00199 and EBJEKACP_00198 and EBJEKACP_00200.
- hydron [periplasm] + L-methionine [cytosol] -> hydron [cytosol] + L-methionine [periplasm]. L-methionine tranport out via proton antiport (periplasm), encoded by EBJEKACP_01790 or EBJEKACP_04090.
- sodium(1+) [periplasm] + L-serine [periplasm] -> sodium(1+) [cytosol] + L-serine [cytosol]. L-serine via sodium symport (periplasm), encoded by EBJEKACP_02983.
- L-serine [cytosol] -> L-serine [periplasm]. L-serine export via facilitated transport, encoded by EBJEKACP_01528.
- hydron [periplasm] + L-serine [periplasm] -> hydron [cytosol] + L-serine [cytosol]. L-serine reversible transport via proton symport (periplasm), encoded by EBJEKACP_02670 or EBJEKACP_03008.
- ATP(4-) [cytosol] + H2O [cytosol] + L-isoleucine zwitterion [periplasm] -> ADP(3-) [cytosol] + hydron [cytosol] + L-isoleucine zwitterion [cytosol] + phosphate [cytosol]. L-isoleucine transport via ABC system (periplasm), encoded by EBJEKACP_03343 and EBJEKACP_03342 and EBJEKACP_03347 and EBJEKACP_03344 and EBJEKACP_03341.
- hydron [periplasm] + L-isoleucine zwitterion [cytosol] -> hydron [cytosol] + L-isoleucine zwitterion [periplasm]. L-isoleucine transport out via proton antiport (periplasm), encoded by EBJEKACP_04090.
- hydron [periplasm] + L-isoleucine zwitterion [periplasm] -> hydron [cytosol] + L-isoleucine zwitterion [cytosol]. L-isoleucine reversible transport via proton symport (periplasm), encoded by EBJEKACP_00359.
- ATP(4-) [cytosol] + H2O [cytosol] + spermidine(3+) [periplasm] -> ADP(3-) [cytosol] + hydron [cytosol] + phosphate [cytosol] + spermidine(3+) [cytosol]. spermidine transport via ABC system (periplasm) (EC 3.6.3.31), encoded by (EBJEKACP_01152 and EBJEKACP_01154 and EBJEKACP_01153 and EBJEKACP_01155) or (EBJEKACP_01435 and EBJEKACP_01434 and EBJEKACP_01433 and EBJEKACP_01432).
- hydron [periplasm] + spermidine(3+) [cytosol] -> hydron [cytosol] + spermidine(3+) [periplasm]. spermidine transport out via proton antiport (periplasm), encoded by EBJEKACP_01586 and EBJEKACP_01585.
- ATP(4-) [cytosol] + glutathionate(1-) [periplasm] + H2O [cytosol] -> ADP(3-) [cytosol] + glutathionate(1-) [cytosol] + hydron [cytosol] + phosphate [cytosol]. Reduced glutathione via ABC system (periplasm), encoded by EBJEKACP_00835 and EBJEKACP_00834 and EBJEKACP_00833 and EBJEKACP_00836.
- ATP(4-) [cytosol] + glutathionate(1-) [cytosol] + H2O [cytosol] -> ADP(3-) [cytosol] + glutathionate(1-) [periplasm] + hydron [cytosol] + phosphate [cytosol]. glutathione export via ABC system (cytoplasm to periplasm), encoded by EBJEKACP_00919 and EBJEKACP_00920.
- glycine [periplasm] + sodium(1+) [periplasm] -> glycine [cytosol] + sodium(1+) [cytosol]. glycine transport in via sodium symport (periplasm), encoded by EBJEKACP_00006.
- glycine [cytosol] <-> glycine [periplasm]. glycine transport via facillitated diffusion, encoded by EBJEKACP_03866.
- glycine [periplasm] + hydron [periplasm] -> glycine [cytosol] + hydron [cytosol]. glycine transport in via proton symport (periplasm), encoded by EBJEKACP_01793 or EBJEKACP_04162.
- hydron [periplasm] + psicosyllysine(1+) [periplasm] -> hydron [cytosol] + psicosyllysine(1+) [cytosol]. psicoselysine transport via proton symport (periplasm), encoded by EBJEKACP_03256.
- beta-alanine [periplasm] + hydron [periplasm] -> beta-alanine [cytosol] + hydron [cytosol]. beta-alanine transport in via proton symport (periplasm), encoded by EBJEKACP_04162.
- D-alanine [periplasm] + hydron [periplasm] -> D-alanine [cytosol] + hydron [cytosol]. D-alanine transport in via proton symport (periplasm), encoded by EBJEKACP_04162.
- L-galactonate [periplasm] + hydron [periplasm] -> L-galactonate [cytosol] + hydron [cytosol]. L-galactonate transport via proton symport (periplasm), encoded by EBJEKACP_04318.
- hydron [periplasm] + thymine [cytosol] -> hydron [cytosol] + thymine [periplasm]. thymine transport out via proton antiport (periplasm), no gene assigned.
- ethanolaminium(1+) [periplasm] + hydron [periplasm] -> ethanolaminium(1+) [cytosol] + hydron [cytosol]. ethanolamine transport in via proton symport, no gene assigned.
- L-alanyl-L-glutamate(1-) [periplasm] + hydron [periplasm] -> L-alanyl-L-glutamate(1-) [cytosol] + hydron [cytosol]. L-alanyl-L-glutamate transport in via proton symport (periplasm), encoded by EBJEKACP_01622 or EBJEKACP_03383 or EBJEKACP_04079 or EBJEKACP_00673.
- L-alanyl-D-glutamate(1-) [periplasm] + hydron [periplasm] -> L-alanyl-D-glutamate(1-) [cytosol] + hydron [cytosol]. L-alanyl-D-glutamate transport in via proton symport (periplasm), encoded by EBJEKACP_00673 or EBJEKACP_01622 or EBJEKACP_03383 or EBJEKACP_04079.
- biotinate [periplasm] + hydron [periplasm] -> biotinate [cytosol] + hydron [cytosol]. Biotin transport via proton symport (periplasm), no gene assigned.
- 3 hydron [periplasm] + D-tartrate(2-) [periplasm] -> 3 hydron [cytosol] + D-tartrate(2-) [cytosol]. D-tartrate transport via proton symport (3 H) (periplasm), encoded by EBJEKACP_04070.
- (2R,4S)-2-methyltetrahydrofuran-2,3,3,4-tetrol [cytosol] -> (2R,4S)-2-methyltetrahydrofuran-2,3,3,4-tetrol [periplasm]. quorum signal AI-2 exporter, encoded by EBJEKACP_01587.
- ATP(4-) [cytosol] + H2O [cytosol] + (2R,4S)-2-methyltetrahydrofuran-2,3,3,4-tetrol [periplasm] -> ADP(3-) [cytosol] + hydron [cytosol] + (2R,4S)-2-methyltetrahydrofuran-2,3,3,4-tetrol [cytosol] + phosphate [cytosol]. autoinducer-2 ABC transporter, encoded by GAP.
- Cholate c [cytosol] + hydron [periplasm] -> Cholate c [periplasm] + hydron [cytosol]. cholate transport via proton antiport, encoded by EBJEKACP_04288.
- 4-hydroxybenzoate [cytosol] + hydron [periplasm] -> 4-hydroxybenzoate [periplasm] + hydron [cytosol]. 4-hydroxybenzoate transport out via antiporter, encoded by EBJEKACP_03126 and EBJEKACP_03127.
- hydron [periplasm] + 7H-purine-2,6,8-triol [periplasm] -> hydron [cytosol] + 7H-purine-2,6,8-triol [cytosol]. uric acid transporter, encoded by EBJEKACP_02758.
- hydron [periplasm] + uridine [periplasm] -> hydron [cytosol] + uridine [cytosol]. uridine transport in via proton symport (periplasm), encoded by GAP.
- hydron [periplasm] + S-methyl-L-methionine [periplasm] -> hydron [cytosol] + S-methyl-L-methionine [cytosol]. S-methylmethionine permease (periplasm), encoded by GAP.

Subsystem: Transport, Inner Membrane